One subsystem of Lactobacillus plantarum strain RI-405 (Tjmoutinho/Lactobacillus), a genome-scale metabolic model of Lactiplantibacillus plantarum: 8 reactions and 6 genes.
The model file names no subsystems; reactions are grouped by the subsystem or pathway that their identifiers have in BiGG, VMH, KEGG or MetaCyc, so a group may be only a fragment of its pathway.

1. D-ribulose 5-phosphate formate-lyase (L-3,4-dihydroxybutan-2-one 4-phosphate-forming), EC 4.1.99.12
   D-Ribulose5-phosphate => Formate + H+ + 3-4-dihydroxy-2-butanone4-phosphate  (cytosol)
   Genes: 1590_._363_._peg_._1620 and 1590_._363_._peg_._1620

2. 5-amino-6-(D-ribitylamino)uracil butanedionetransferase, EC 2.5.1.78
   4--1-D-Ribitylamino-5-aminouracil + 3-4-dihydroxy-2-butanone4-phosphate <=> 2 H2O + Phosphate + H+ + 6-7-Dimethyl-8--1-D-ribityllumazine  (cytosol)
   Genes: 1590_._363_._peg_._1621

3. 6,7-Dimethyl-8-(1-D-ribityl)lumazine:6,7-dimethyl-8-(1-D-ribityl)lumazine 2,3-butanediyltransferase, EC 2.5.1.9
   H+ + 2 6-7-Dimethyl-8--1-D-ribityllumazine => Riboflavin + 4--1-D-Ribitylamino-5-aminouracil  (cytosol)
   Genes: 1590_._363_._peg_._1619

4. ATP:riboflavin 5'-phosphotransferase, EC 2.7.1.26
   ATP + Riboflavin <=> ADP + FMN + H+  (cytosol)
   Genes: (1590_._363_._peg_._1384 or 1590_._363_._peg_._1442) and (1590_._363_._peg_._1384 or 1590_._363_._peg_._1442)

5. ATP:FMN adenylyltransferase, EC 2.7.7.2
   ATP + FMN => PPi + FAD  (cytosol)
   Genes: (1590_._363_._peg_._1384 or 1590_._363_._peg_._1442) and (1590_._363_._peg_._1384 or 1590_._363_._peg_._1442)

6. GTP 7,8-8,9-dihydrolase (diphosphate-forming), EC 3.5.4.25
   3 H2O + GTP => PPi + Formate + 3 H+ + 2,5-Diamino-6-(5'-phosphoribosylamino)-4-pyrimidineone  (cytosol)
   Genes: 1590_._363_._peg_._1620

7. 2,5-Diamino-6-hydroxy-4-(5-phosphoribosylamino)-pyrimidine 2-aminohydrolase, EC 3.5.4.26
   H2O + H+ + 2,5-Diamino-6-(5'-phosphoribosylamino)-4-pyrimidineone => NH3 + 5-Amino-6--5-phosphoribosylaminouracil  (cytosol)
   Genes: 1590_._363_._peg_._1618 and 1590_._363_._peg_._1618

8. 5-amino-6-(5-phosphoribitylamino)uracil:NADP+ 1'-oxidoreductase, EC 1.1.1.193
   NADP + 5-Amino-6--5-phosphoribitylaminouracil <=> NADPH + H+ + 5-Amino-6--5-phosphoribosylaminouracil  (cytosol)
   Genes: 1590_._363_._peg_._1618 or 1590_._363_._peg_._1618

Subsystem: Riboflavin metabolism